Transport, periplasmatic in Escherichia coli O104 H4 str 04 8351 (part 1 of 5)
Subsystem of AGORA2 Escherichia coli O104 H4 str 04 8351, a genome-scale metabolic model of Escherichia coli O104 H4 str 04 8351, version 2.01. It holds 1160 reactions.

1. 1,5-Diaminopentane diffusion extracellular to periplasm
   1,5-Diaminopentane [extracellular space] <-> 1,5-Diaminopentane [periplasm]

2. Lysine/Cadaverine antiporter, periplasmatic
   1,5-Diaminopentane [cytosol] + H+ [periplasm] + L-lysine [periplasm] <-> 1,5-Diaminopentane [periplasm] + H+ [cytosol] + L-lysine [cytosol]

3. L-lysine reversible transport via proton symport, periplasmatic
   H+ [periplasm] + L-lysine [periplasm] <-> H+ [cytosol] + L-lysine [cytosol]

4. L-lysine transport out via proton antiport (cytoplasm to extracellular), periplasmatic
   H+ [periplasm] + L-lysine [cytosol] -> H+ [cytosol] + L-lysine [periplasm]

5. L-lysine diffusion extracellular to periplasm
   L-lysine [extracellular space] <-> L-lysine [periplasm]

6. 1,5-Diaminopentane (cadaverine) export, periplasmatic
   1,5-Diaminopentane [cytosol] -> 1,5-Diaminopentane [periplasm]

7. 1-hydroxy S-ibuprofen-glucuronide diffusion extracellular to periplasm
   1-hydroxy S-ibuprofen-glucuronide [extracellular space] <-> 1-hydroxy S-ibuprofen-glucuronide [periplasm]

8. Glucuronate transport in via proton symport (in),1-hydroxy S-ibuprofen-glucuronide, periplasmatic
   1-hydroxy S-ibuprofen-glucuronide [periplasm] + H+ [periplasm] -> 1-hydroxy S-ibuprofen-glucuronide [cytosol] + H+ [cytosol]

9. beta-glucuronidase reaction product export,1-hydroxy S-ibuprofen, periplasmatic
   1-hydroxy S-ibuprofen [cytosol] -> 1-hydroxy S-ibuprofen [periplasm]

10. 1-hydroxy S-ibuprofen diffusion extracellular to periplasm
   1-hydroxy S-ibuprofen [extracellular space] <-> 1-hydroxy S-ibuprofen [periplasm]

11. 1-OH-midazolam-glucuronide diffusion extracellular to periplasm
   1-OH-midazolam-glucuronide [extracellular space] <-> 1-OH-midazolam-glucuronide [periplasm]

12. Glucuronate transport in via proton symport 1-OH-midazolam-glucuronide, periplasmatic
   1-OH-midazolam-glucuronide [periplasm] + H+ [periplasm] -> 1-OH-midazolam-glucuronide [cytosol] + H+ [cytosol]

13. beta-glucuronidase reaction product export 1-OH-midazolam, periplasmatic
   1-OH-midazolam [cytosol] -> 1-OH-midazolam [periplasm]

14. 1-OH-midazolam diffusion extracellular to periplasm
   1-OH-midazolam [extracellular space] <-> 1-OH-midazolam [periplasm]

15. 2-Dehydro-3-deoxy-D-gluconate diffusion extracellular to periplasm
   2-Dehydro-3-deoxy-D-gluconate [extracellular space] <-> 2-Dehydro-3-deoxy-D-gluconate [periplasm]

16. 2-dehydro-3-deoxy-D-gluconate transport via proton symport, reversible, periplasmatic
   2-Dehydro-3-deoxy-D-gluconate [periplasm] + H+ [periplasm] <-> 2-Dehydro-3-deoxy-D-gluconate [cytosol] + H+ [cytosol]

17. 2-Demethylmenaquinone 8 diffusion extracellular to periplasm
   2-Demethylmenaquinone 8 [extracellular space] <-> 2-Demethylmenaquinone 8 [periplasm]

18. 2-Demethylmenaquinone 8 uptake via ABC transporter, periplasmatic
   2-Demethylmenaquinone 8 [periplasm] + ATP [cytosol] + H2O [cytosol] -> 2-Demethylmenaquinone 8 [cytosol] + ADP [cytosol] + H+ [cytosol] + phosphate [cytosol]

19. 2-hydroxy-atorvastatin-acyl-glucuronide diffusion extracellular to periplasm
   2-hydroxy-atorvastatin-acyl-glucuronide [extracellular space] <-> 2-hydroxy-atorvastatin-acyl-glucuronide [periplasm]

20. Glucuronate transport in via proton symport 2-hydroxy-atorvastatin-acyl-glucuronide, periplasmatic
   2-hydroxy-atorvastatin-acyl-glucuronide [periplasm] + H+ [periplasm] -> 2-hydroxy-atorvastatin-acyl-glucuronide [cytosol] + H+ [cytosol]

21. beta-glucuronidase reaction product export 2-hydroxy-atorvastatin-acid / ortho-hydroxy-atorvastatin acid, periplasmatic
   2-hydroxy-atorvastatin-acid / ortho-hydroxy-atorvastatin acid [cytosol] -> 2-hydroxy-atorvastatin-acid / ortho-hydroxy-atorvastatin acid [periplasm]

22. 2-hydroxy-atorvastatin-acid / ortho-hydroxy-atorvastatin acid diffusion extracellular to periplasm
   2-hydroxy-atorvastatin-acid / ortho-hydroxy-atorvastatin acid [extracellular space] <-> 2-hydroxy-atorvastatin-acid / ortho-hydroxy-atorvastatin acid [periplasm]

23. 2-hydroxy-atorvastatin-lactone-glucuronide diffusion extracellular to periplasm
   2-hydroxy-atorvastatin-lactone-glucuronide [extracellular space] <-> 2-hydroxy-atorvastatin-lactone-glucuronide [periplasm]

24. Glucuronate transport in via proton symport 2-hydroxy-atorvastatin-lactone-glucuronide, periplasmatic
   2-hydroxy-atorvastatin-lactone-glucuronide [periplasm] + H+ [periplasm] -> 2-hydroxy-atorvastatin-lactone-glucuronide [cytosol] + H+ [cytosol]

25. beta-glucuronidase reaction product export 2-hydroxy-atorvastatin-lactone / ortho-hydroxy-atorvastatin lactone, periplasmatic
   2-hydroxy-atorvastatin-lactone / ortho-hydroxy-atorvastatin lactone [cytosol] -> 2-hydroxy-atorvastatin-lactone / ortho-hydroxy-atorvastatin lactone [periplasm]

26. 2-hydroxy-atorvastatin-lactone / ortho-hydroxy-atorvastatin lactone diffusion extracellular to periplasm
   2-hydroxy-atorvastatin-lactone / ortho-hydroxy-atorvastatin lactone [extracellular space] <-> 2-hydroxy-atorvastatin-lactone / ortho-hydroxy-atorvastatin lactone [periplasm]

27. 2-hydroxy S-ibuprofen-glucuronide diffusion extracellular to periplasm
   2-hydroxy S-ibuprofen-glucuronide [extracellular space] <-> 2-hydroxy S-ibuprofen-glucuronide [periplasm]

28. Glucuronate transport in via proton symport (in),2-hydroxy S-ibuprofen-glucuronide, periplasmatic
   2-hydroxy S-ibuprofen-glucuronide [periplasm] + H+ [periplasm] -> 2-hydroxy S-ibuprofen-glucuronide [cytosol] + H+ [cytosol]

29. beta-glucuronidase reaction product export,2-hydroxy-S-ibuprofen, periplasmatic
   2-hydroxy-S-ibuprofen [cytosol] -> 2-hydroxy-S-ibuprofen [periplasm]

30. 2-hydroxy-S-ibuprofen diffusion extracellular to periplasm
   2-hydroxy-S-ibuprofen [extracellular space] <-> 2-hydroxy-S-ibuprofen [periplasm]

31. 2-Oxobutanoate diffusion extracellular to periplasm
   2-Oxobutanoate [extracellular space] <-> 2-Oxobutanoate [periplasm]

32. 2-Oxobutanoate transport via proton symport, reversible, periplasmatic
   2-Oxobutanoate [periplasm] + H+ [periplasm] <-> 2-Oxobutanoate [cytosol] + H+ [cytosol]

33. 2-Hydroxy Carbamazepine Glucuronide diffusion extracellular to periplasm
   2-Hydroxy Carbamazepine Glucuronide [extracellular space] <-> 2-Hydroxy Carbamazepine Glucuronide [periplasm]

34. Glucuronate transport in via proton symport 2-Hydroxy Carbamazepine Glucuronide, periplasmatic
   2-Hydroxy Carbamazepine Glucuronide [periplasm] + H+ [periplasm] -> 2-Hydroxy Carbamazepine Glucuronide [cytosol] + H+ [cytosol]

35. beta-glucuronidase reaction product export 2-Hydroxycarbamazepine, periplasmatic
   2-Hydroxycarbamazepine [cytosol] -> 2-Hydroxycarbamazepine [periplasm]

36. 2-Hydroxycarbamazepine diffusion extracellular to periplasm
   2-Hydroxycarbamazepine [extracellular space] <-> 2-Hydroxycarbamazepine [periplasm]

37. 2-Hydroxymetronidazole Glucuronide diffusion extracellular to periplasm
   2-Hydroxymetronidazole Glucuronide [extracellular space] <-> 2-Hydroxymetronidazole Glucuronide [periplasm]

38. Glucuronate transport in via proton symport 2-Hydroxymetronidazole Glucuronide, periplasmatic
   2-Hydroxymetronidazole Glucuronide [periplasm] + H+ [periplasm] -> 2-Hydroxymetronidazole Glucuronide [cytosol] + H+ [cytosol]

39. beta-glucuronidase reaction product export 2-Hydroxymetronidazole, periplasmatic
   2-Hydroxymetronidazole [cytosol] -> 2-Hydroxymetronidazole [periplasm]

40. 2-Hydroxymetronidazole diffusion extracellular to periplasm
   2-Hydroxymetronidazole [extracellular space] <-> 2-Hydroxymetronidazole [periplasm]

41. L-dopa diffusion extracellular to periplasm
   L-dopa [extracellular space] <-> L-dopa [periplasm]

42. L-Dopa/Dopamine antiport, periplasmatic
   L-dopa [periplasm] + Dopamine [cytosol] <-> L-dopa [cytosol] + Dopamine [periplasm]

43. Dopamine diffusion extracellular to periplasm
   Dopamine [extracellular space] <-> Dopamine [periplasm]

44. 3-hydroxy S-ibuprofen-glucuronide diffusion extracellular to periplasm
   3-hydroxy S-ibuprofen-glucuronide [extracellular space] <-> 3-hydroxy S-ibuprofen-glucuronide [periplasm]

45. Glucuronate transport in via proton symport (in),3-hydroxy S-ibuprofen-glucuronide, periplasmatic
   3-hydroxy S-ibuprofen-glucuronide [periplasm] + H+ [periplasm] -> 3-hydroxy S-ibuprofen-glucuronide [cytosol] + H+ [cytosol]

46. beta-glucuronidase reaction product export,3-hydroxy S-ibuprofen, periplasmatic
   3-hydroxy S-ibuprofen [cytosol] -> 3-hydroxy S-ibuprofen [periplasm]

47. 3-hydroxy S-ibuprofen diffusion extracellular to periplasm
   3-hydroxy S-ibuprofen [extracellular space] <-> 3-hydroxy S-ibuprofen [periplasm]

48. beta-glucuronidase reaction product export 3-methoxy-acetaminophen, periplasmatic
   3-methoxy-acetaminophen [cytosol] -> 3-methoxy-acetaminophen [periplasm]

49. 3-methoxy-acetaminophen diffusion extracellular to periplasm
   3-methoxy-acetaminophen [extracellular space] <-> 3-methoxy-acetaminophen [periplasm]

50. 3-Hydroxy Carbamazepine Glucuronide diffusion extracellular to periplasm
   3-Hydroxy Carbamazepine Glucuronide [extracellular space] <-> 3-Hydroxy Carbamazepine Glucuronide [periplasm]

51. Glucuronate transport in via proton symport 3-Hydroxy Carbamazepine Glucuronide, periplasmatic
   3-Hydroxy Carbamazepine Glucuronide [periplasm] + H+ [periplasm] -> 3-Hydroxy Carbamazepine Glucuronide [cytosol] + H+ [cytosol]

52. beta-glucuronidase reaction product export 3-Hydroxycarbamazepine, periplasmatic
   3-Hydroxycarbamazepine [cytosol] -> 3-Hydroxycarbamazepine [periplasm]

53. 3-Hydroxycarbamazepine diffusion extracellular to periplasm
   3-Hydroxycarbamazepine [extracellular space] <-> 3-Hydroxycarbamazepine [periplasm]

54. 3-Hydroxydesloratadine Glucuronide diffusion extracellular to periplasm
   3-Hydroxydesloratadine Glucuronide [extracellular space] <-> 3-Hydroxydesloratadine Glucuronide [periplasm]

55. Glucuronate transport in via proton symport 3-Hydroxydesloratadine Glucuronide, periplasmatic
   3-Hydroxydesloratadine Glucuronide [periplasm] + H+ [periplasm] -> 3-Hydroxydesloratadine Glucuronide [cytosol] + H+ [cytosol]

56. beta-glucuronidase reaction product export 3-Hydroxydesloratadine, periplasmatic
   3-Hydroxydesloratadine [cytosol] -> 3-Hydroxydesloratadine [periplasm]

57. 3-Hydroxydesloratadine diffusion extracellular to periplasm
   3-Hydroxydesloratadine [extracellular space] <-> 3-Hydroxydesloratadine [periplasm]

58. 3-Hydroxy N-Desethylamiodarone Glucuronide (3-Hydroxy_MDEA_Glc) (M15) diffusion extracellular to periplasm
   3-Hydroxy N-Desethylamiodarone Glucuronide (3-Hydroxy_MDEA_Glc) (M15) [extracellular space] <-> 3-Hydroxy N-Desethylamiodarone Glucuronide (3-Hydroxy_MDEA_Glc) (M15) [periplasm]

59. Glucuronate transport in via proton symport 3-Hydroxy N-Desethylamiodarone Glucuronide (3-Hydroxy_MDEA_Glc) (M15), periplasmatic
   3-Hydroxy N-Desethylamiodarone Glucuronide (3-Hydroxy_MDEA_Glc) (M15) [periplasm] + H+ [periplasm] -> 3-Hydroxy N-Desethylamiodarone Glucuronide (3-Hydroxy_MDEA_Glc) (M15) [cytosol] + H+ [cytosol]

60. beta-glucuronidase reaction product export 3-Hydroxy N-Desethylamiodarone (3-Hydroxy_MDEA) (M8), periplasmatic
   3-Hydroxy N-Desethylamiodarone (3-Hydroxy_MDEA) (M8) [cytosol] -> 3-Hydroxy N-Desethylamiodarone (3-Hydroxy_MDEA) (M8) [periplasm]

61. 3-Hydroxy N-Desethylamiodarone (3-Hydroxy_MDEA) (M8) diffusion extracellular to periplasm
   3-Hydroxy N-Desethylamiodarone (3-Hydroxy_MDEA) (M8) [extracellular space] <-> 3-Hydroxy N-Desethylamiodarone (3-Hydroxy_MDEA) (M8) [periplasm]

62. 3-Hydroxymorphinan O-Glucuronide diffusion extracellular to periplasm
   3-Hydroxymorphinan O-Glucuronide [extracellular space] <-> 3-Hydroxymorphinan O-Glucuronide [periplasm]

63. Glucuronate transport in via proton symport 3-Hydroxymorphinan O-Glucuronide, periplasmatic
   3-Hydroxymorphinan O-Glucuronide [periplasm] + H+ [periplasm] -> 3-Hydroxymorphinan O-Glucuronide [cytosol] + H+ [cytosol]

64. beta-glucuronidase reaction product export 3-Hydroxymorphinan, periplasmatic
   3-Hydroxymorphinan [cytosol] -> 3-Hydroxymorphinan [periplasm]

65. 3-Hydroxymorphinan diffusion extracellular to periplasm
   3-Hydroxymorphinan [extracellular space] <-> 3-Hydroxymorphinan [periplasm]

66. 4-Aminobutanoate diffusion extracellular to periplasm
   4-Aminobutanoate [extracellular space] <-> 4-Aminobutanoate [periplasm]

67. 4-aminobutyrate reversible transport in via proton symport, irreversible, periplasmatic
   4-Aminobutanoate [periplasm] + H+ [periplasm] -> 4-Aminobutanoate [cytosol] + H+ [cytosol]

68. 4-aminobutyrate/glutamate antiport, periplasmatic
   4-Aminobutanoate [cytosol] + L-glutamate [periplasm] <-> 4-Aminobutanoate [periplasm] + L-glutamate [cytosol]

69. 4-Aminobenzoate diffusion extracellular to periplasm
   4-Aminobenzoate [extracellular space] <-> 4-Aminobenzoate [periplasm]

70. 4-aminobenzoic acid transport via proton symport, periplasmatic
   4-Aminobenzoate [periplasm] + H+ [periplasm] -> 4-Aminobenzoate [cytosol] + H+ [cytosol]

71. 4-Dehydroxytempol 1-O-Glucuronide diffusion extracellular to periplasm
   4-Dehydroxytempol 1-O-Glucuronide [extracellular space] <-> 4-Dehydroxytempol 1-O-Glucuronide [periplasm]

72. Glucuronate transport in via proton symport 4-Dehydroxytempol 1-O-Glucuronide, periplasmatic
   4-Dehydroxytempol 1-O-Glucuronide [periplasm] + H+ [periplasm] -> 4-Dehydroxytempol 1-O-Glucuronide [cytosol] + H+ [cytosol]

73. beta-glucuronidase reaction product export 4-Dehydroxytempol, periplasmatic
   4-Dehydroxytempol [cytosol] -> 4-Dehydroxytempol [periplasm]

74. 4-Dehydroxytempol diffusion extracellular to periplasm
   4-Dehydroxytempol [extracellular space] <-> 4-Dehydroxytempol [periplasm]

75. 4-OH-midazolam-glucuronide diffusion extracellular to periplasm
   4-OH-midazolam-glucuronide [extracellular space] <-> 4-OH-midazolam-glucuronide [periplasm]

76. Glucuronate transport in via proton symport 4-OH-midazolam-glucuronide, periplasmatic
   4-OH-midazolam-glucuronide [periplasm] + H+ [periplasm] -> 4-OH-midazolam-glucuronide [cytosol] + H+ [cytosol]

77. (4-hydroxyphenyl)acetaldehyde diffusion extracellular to periplasm
   (4-hydroxyphenyl)acetaldehyde [extracellular space] <-> (4-hydroxyphenyl)acetaldehyde [periplasm]

78. (4-hydroxyphenyl)acetaldehyde transport in via proton symport reversible, periplasmatic
   (4-hydroxyphenyl)acetaldehyde [periplasm] + H+ [periplasm] <-> (4-hydroxyphenyl)acetaldehyde [cytosol] + H+ [cytosol]

79. beta-glucuronidase reaction product export 4-OH-midazolam, periplasmatic
   4-OH-midazolam [cytosol] -> 4-OH-midazolam [periplasm]

80. 4-OH-midazolam diffusion extracellular to periplasm
   4-OH-midazolam [extracellular space] <-> 4-OH-midazolam [periplasm]

81. 4-Hydroxydiclofenac Glucuronide diffusion extracellular to periplasm
   4-Hydroxydiclofenac Glucuronide [extracellular space] <-> 4-Hydroxydiclofenac Glucuronide [periplasm]

82. Glucuronate transport in via proton symport 4-Hydroxydiclofenac Glucuronide, periplasmatic
   4-Hydroxydiclofenac Glucuronide [periplasm] + H+ [periplasm] -> 4-Hydroxydiclofenac Glucuronide [cytosol] + H+ [cytosol]

83. beta-glucuronidase reaction product export 4-Hydroxydiclofenac, periplasmatic
   4-Hydroxydiclofenac [cytosol] -> 4-Hydroxydiclofenac [periplasm]

84. 4-Hydroxydiclofenac diffusion extracellular to periplasm
   4-Hydroxydiclofenac [extracellular space] <-> 4-Hydroxydiclofenac [periplasm]

85. 4-Hydroxybenzyl Ketoprofen Glucuronide diffusion extracellular to periplasm
   4-Hydroxybenzyl Ketoprofen Glucuronide [extracellular space] <-> 4-Hydroxybenzyl Ketoprofen Glucuronide [periplasm]

86. Glucuronate transport in via proton symport 4-Hydroxybenzyl Ketoprofen Glucuronide, periplasmatic
   4-Hydroxybenzyl Ketoprofen Glucuronide [periplasm] + H+ [periplasm] -> 4-Hydroxybenzyl Ketoprofen Glucuronide [cytosol] + H+ [cytosol]

87. beta-glucuronidase reaction product export 4-Hydroxybenzyl Ketoprofen, periplasmatic
   4-Hydroxybenzyl Ketoprofen [cytosol] -> 4-Hydroxybenzyl Ketoprofen [periplasm]

88. 4-Hydroxybenzyl Ketoprofen diffusion extracellular to periplasm
   4-Hydroxybenzyl Ketoprofen [extracellular space] <-> 4-Hydroxybenzyl Ketoprofen [periplasm]

89. 4-Hydroxy Levamisole Glucuronide diffusion extracellular to periplasm
   4-Hydroxy Levamisole Glucuronide [extracellular space] <-> 4-Hydroxy Levamisole Glucuronide [periplasm]

90. Glucuronate transport in via proton symport 4-Hydroxy Levamisole Glucuronide, periplasmatic
   4-Hydroxy Levamisole Glucuronide [periplasm] + H+ [periplasm] -> 4-Hydroxy Levamisole Glucuronide [cytosol] + H+ [cytosol]

91. beta-glucuronidase reaction product export 4-Hydroxy Levamisole (M1), periplasmatic
   4-Hydroxy Levamisole (M1) [cytosol] -> 4-Hydroxy Levamisole (M1) [periplasm]

92. 4-Hydroxy Levamisole (M1) diffusion extracellular to periplasm
   4-Hydroxy Levamisole (M1) [extracellular space] <-> 4-Hydroxy Levamisole (M1) [periplasm]

93. 4-Hydroxymethamphetamine Glucuronide diffusion extracellular to periplasm
   4-Hydroxymethamphetamine Glucuronide [extracellular space] <-> 4-Hydroxymethamphetamine Glucuronide [periplasm]

94. Glucuronate transport in via proton symport 4-Hydroxymethamphetamine Glucuronide, periplasmatic
   4-Hydroxymethamphetamine Glucuronide [periplasm] + H+ [periplasm] -> 4-Hydroxymethamphetamine Glucuronide [cytosol] + H+ [cytosol]

95. beta-glucuronidase reaction product export 4-Hydroxymethamphetamine, periplasmatic
   4-Hydroxymethamphetamine [cytosol] -> 4-Hydroxymethamphetamine [periplasm]

96. 4-Hydroxymethamphetamine diffusion extracellular to periplasm
   4-Hydroxymethamphetamine [extracellular space] <-> 4-Hydroxymethamphetamine [periplasm]

97. 4-Hydroxypropranolol Glucuronide diffusion extracellular to periplasm
   4-Hydroxypropranolol Glucuronide [extracellular space] <-> 4-Hydroxypropranolol Glucuronide [periplasm]

98. Glucuronate transport in via proton symport 4-Hydroxypropranolol Glucuronide, periplasmatic
   4-Hydroxypropranolol Glucuronide [periplasm] + H+ [periplasm] -> 4-Hydroxypropranolol Glucuronide [cytosol] + H+ [cytosol]

99. beta-glucuronidase reaction product export 4-Hydroxypropanolol, periplasmatic
   4-Hydroxypropanolol [cytosol] -> 4-Hydroxypropanolol [periplasm]

100. 4-Hydroxypropanolol diffusion extracellular to periplasm
   4-Hydroxypropanolol [extracellular space] <-> 4-Hydroxypropanolol [periplasm]

101. 4-Hydroxy Triazolam Glucuronide diffusion extracellular to periplasm
   4-Hydroxy Triazolam Glucuronide [extracellular space] <-> 4-Hydroxy Triazolam Glucuronide [periplasm]

102. Glucuronate transport in via proton symport 4-Hydroxy Triazolam Glucuronide, periplasmatic
   4-Hydroxy Triazolam Glucuronide [periplasm] + H+ [periplasm] -> 4-Hydroxy Triazolam Glucuronide [cytosol] + H+ [cytosol]

103. beta-glucuronidase reaction product export 4-Hydroxytriazolam, periplasmatic
   4-Hydroxytriazolam [cytosol] -> 4-Hydroxytriazolam [periplasm]

104. 4-Hydroxytriazolam diffusion extracellular to periplasm
   4-Hydroxytriazolam [extracellular space] <-> 4-Hydroxytriazolam [periplasm]

105. 4-Hydroxyvoriconazole Glucuronide diffusion extracellular to periplasm
   4-Hydroxyvoriconazole Glucuronide [extracellular space] <-> 4-Hydroxyvoriconazole Glucuronide [periplasm]

106. Glucuronate transport in via proton symport 4-Hydroxyvoriconazole Glucuronide, periplasmatic
   4-Hydroxyvoriconazole Glucuronide [periplasm] + H+ [periplasm] -> 4-Hydroxyvoriconazole Glucuronide [cytosol] + H+ [cytosol]

107. beta-glucuronidase reaction product export 4-Hydroxyvoriconazole, periplasmatic
   4-Hydroxyvoriconazole [cytosol] -> 4-Hydroxyvoriconazole [periplasm]

108. 4-Hydroxyvoriconazole diffusion extracellular to periplasm
   4-Hydroxyvoriconazole [extracellular space] <-> 4-Hydroxyvoriconazole [periplasm]

109. 5-aminosalicylic acid (Mesalamine) diffusion extracellular to periplasm
   5-Aminosalicylic Acid (Mesalamine) [extracellular space] <-> 5-Aminosalicylic Acid (Mesalamine) [periplasm]

110. 5-aminosalicylic acid permease, periplasmatic
   5-Aminosalicylic Acid (Mesalamine) [periplasm] <-> 5-Aminosalicylic Acid (Mesalamine) [cytosol]

111. 5-Fluorouracil diffusion extracellular to periplasm
   5-Fluorouracil [extracellular space] <-> 5-Fluorouracil [periplasm]

112. 5-Fluorouracil transport via Faciliated Diffusion, periplasmatic
   5-Fluorouracil [periplasm] <-> 5-Fluorouracil [cytosol]

113. 5-Methyltetrahydrofolate diffusion extracellular to periplasm
   5-Methyltetrahydrofolate [extracellular space] <-> 5-Methyltetrahydrofolate [periplasm]

114. 5-hydroxy-fluvastatin-glucuronide diffusion extracellular to periplasm
   5-hydroxy-fluvastatin-glucuronide [extracellular space] <-> 5-hydroxy-fluvastatin-glucuronide [periplasm]

115. Glucuronate transport in via proton symport 5-hydroxy-fluvastatin-glucuronide, periplasmatic
   5-hydroxy-fluvastatin-glucuronide [periplasm] + H+ [periplasm] -> 5-hydroxy-fluvastatin-glucuronide [cytosol] + H+ [cytosol]

116. beta-glucuronidase reaction product export 5-hydroxy-fluvastatin, periplasmatic
   5-hydroxy-fluvastatin [cytosol] -> 5-hydroxy-fluvastatin [periplasm]

117. 5-hydroxy-fluvastatin diffusion extracellular to periplasm
   5-hydroxy-fluvastatin [extracellular space] <-> 5-hydroxy-fluvastatin [periplasm]

118. 5-Hydroxy-Sulfapyridine-O-Glucuronide diffusion extracellular to periplasm
   5-Hydroxy-Sulfapyridine-O-Glucuronide [extracellular space] <-> 5-Hydroxy-Sulfapyridine-O-Glucuronide [periplasm]

119. Glucuronate transport in via proton symport 5-Hydroxy-Sulfapyridine-O-Glucuronide, periplasmatic
   5-Hydroxy-Sulfapyridine-O-Glucuronide [periplasm] + H+ [periplasm] -> 5-Hydroxy-Sulfapyridine-O-Glucuronide [cytosol] + H+ [cytosol]

120. beta-glucuronidase reaction product export 5-Hydroxy-Sulfapyridine, periplasmatic
   5-Hydroxy-Sulfapyridine [cytosol] -> 5-Hydroxy-Sulfapyridine [periplasm]

121. 5-Hydroxy-Sulfapyridine diffusion extracellular to periplasm
   5-Hydroxy-Sulfapyridine [extracellular space] <-> 5-Hydroxy-Sulfapyridine [periplasm]

122. 6-beta-OH-gliclazide-glucuronide diffusion extracellular to periplasm
   6-beta-OH-gliclazide-glucuronide [extracellular space] <-> 6-beta-OH-gliclazide-glucuronide [periplasm]

123. Glucuronate transport in via proton symport 6-beta-OH-gliclazide-glucuronide, periplasmatic
   6-beta-OH-gliclazide-glucuronide [periplasm] + H+ [periplasm] -> 6-beta-OH-gliclazide-glucuronide [cytosol] + H+ [cytosol]

124. beta-glucuronidase reaction product export 6-beta-OH-gliclazide, periplasmatic
   6-beta-OH-gliclazide [cytosol] -> 6-beta-OH-gliclazide [periplasm]

125. 6-beta-OH-gliclazide diffusion extracellular to periplasm
   6-beta-OH-gliclazide [extracellular space] <-> 6-beta-OH-gliclazide [periplasm]

126. 6-hydroxy-fluvastatin-glucuronide diffusion extracellular to periplasm
   6-hydroxy-fluvastatin-glucuronide [extracellular space] <-> 6-hydroxy-fluvastatin-glucuronide [periplasm]

127. Glucuronate transport in via proton symport 6-hydroxy-fluvastatin-glucuronide, periplasmatic
   6-hydroxy-fluvastatin-glucuronide [periplasm] + H+ [periplasm] -> 6-hydroxy-fluvastatin-glucuronide [cytosol] + H+ [cytosol]

128. beta-glucuronidase reaction product export 6-hydroxy-fluvastatin, periplasmatic
   6-hydroxy-fluvastatin [cytosol] -> 6-hydroxy-fluvastatin [periplasm]

129. 6-hydroxy-fluvastatin diffusion extracellular to periplasm
   6-hydroxy-fluvastatin [extracellular space] <-> 6-hydroxy-fluvastatin [periplasm]

130. 7-Aminoclonazepam diffusion extracellular to periplasm
   7-Aminoclonazepam [extracellular space] <-> 7-Aminoclonazepam [periplasm]

131. 7-beta-OH-gliclazide-glucuronide diffusion extracellular to periplasm
   7-beta-OH-gliclazide-glucuronide [extracellular space] <-> 7-beta-OH-gliclazide-glucuronide [periplasm]

132. Glucuronate transport in via proton symport (in),7-beta-OH-gliclazide-glucuronide, periplasmatic
   7-beta-OH-gliclazide-glucuronide [periplasm] + H+ [periplasm] -> 7-beta-OH-gliclazide-glucuronide [cytosol] + H+ [cytosol]

133. beta-glucuronidase reaction product export,7-beta-OH-gliclazide, periplasmatic
   7-beta-OH-gliclazide [cytosol] -> 7-beta-OH-gliclazide [periplasm]

134. 7-beta-OH-gliclazide diffusion extracellular to periplasm
   7-beta-OH-gliclazide [extracellular space] <-> 7-beta-OH-gliclazide [periplasm]

135. 7-Dehydrochenodeoxycholate diffusion extracellular to periplasm
   7-Dehydrochenodeoxycholate [extracellular space] <-> 7-Dehydrochenodeoxycholate [periplasm]

136. 3alpha,12alpha-Dihydroxy-7-oxo-5beta-cholanate diffusion extracellular to periplasm
   3alpha,12alpha-Dihydroxy-7-oxo-5beta-cholanate [extracellular space] <-> 3alpha,12alpha-Dihydroxy-7-oxo-5beta-cholanate [periplasm]

137. Bile acid transport, 7-Dehydrocholate, periplasmatic
   3alpha,12alpha-Dihydroxy-7-oxo-5beta-cholanate [periplasm] + H+ [periplasm] <-> 3alpha,12alpha-Dihydroxy-7-oxo-5beta-cholanate [cytosol] + H+ [cytosol]

138. 7-hydroxy-Efavirenz Glucuronide diffusion extracellular to periplasm
   7-hydroxy-Efavirenz Glucuronide [extracellular space] <-> 7-hydroxy-Efavirenz Glucuronide [periplasm]

139. Glucuronate transport in via proton symport 7-hydroxy-Efavirenz Glucuronide, periplasmatic
   7-hydroxy-Efavirenz Glucuronide [periplasm] + H+ [periplasm] -> 7-hydroxy-Efavirenz Glucuronide [cytosol] + H+ [cytosol]

140. beta-glucuronidase reaction product export 7-hydroxy-Efavirenz, periplasmatic
   7-hydroxy-Efavirenz [cytosol] -> 7-hydroxy-Efavirenz [periplasm]

141. 7-hydroxy-Efavirenz diffusion extracellular to periplasm
   7-hydroxy-Efavirenz [extracellular space] <-> 7-hydroxy-Efavirenz [periplasm]

142. 8,14-Dihydroxyefavirenz Glucuronide diffusion extracellular to periplasm
   8,14-Dihydroxyefavirenz Glucuronide [extracellular space] <-> 8,14-Dihydroxyefavirenz Glucuronide [periplasm]

143. Glucuronate transport in via proton symport 8 14-Dihydroxyefavirenz Glucuronide, periplasmatic
   8,14-Dihydroxyefavirenz Glucuronide [periplasm] + H+ [periplasm] -> 8,14-Dihydroxyefavirenz Glucuronide [cytosol] + H+ [cytosol]

144. beta-glucuronidase reaction product export 8 14-Dihydroxyefavirenz, periplasmatic
   8,14-Dihydroxyefavirenz [cytosol] -> 8,14-Dihydroxyefavirenz [periplasm]

145. 8,14-Dihydroxyefavirenz diffusion extracellular to periplasm
   8,14-Dihydroxyefavirenz [extracellular space] <-> 8,14-Dihydroxyefavirenz [periplasm]

146. 8-hydroxy-Efavirenz Glucuronide diffusion extracellular to periplasm
   8-hydroxy-Efavirenz Glucuronide [extracellular space] <-> 8-hydroxy-Efavirenz Glucuronide [periplasm]

147. Glucuronate transport in via proton symport 8-hydroxy-Efavirenz Glucuronide, periplasmatic
   8-hydroxy-Efavirenz Glucuronide [periplasm] + H+ [periplasm] -> 8-hydroxy-Efavirenz Glucuronide [cytosol] + H+ [cytosol]

148. beta-glucuronidase reaction product export 8-hydroxy-Efavirenz, periplasmatic
   8-hydroxy-Efavirenz [cytosol] -> 8-hydroxy-Efavirenz [periplasm]

149. 8-hydroxy-Efavirenz diffusion extracellular to periplasm
   8-hydroxy-Efavirenz [extracellular space] <-> 8-hydroxy-Efavirenz [periplasm]

150. N-Acetyl-5-Aminosalicylic Acid permease, periplasmatic
   N-Acetyl-5-Aminosalicylic Acid [cytosol] <-> N-Acetyl-5-Aminosalicylic Acid [periplasm]

151. N-Acetyl-5-Aminosalicylic Acid diffusion extracellular to periplasm
   N-Acetyl-5-Aminosalicylic Acid [extracellular space] <-> N-Acetyl-5-Aminosalicylic Acid [periplasm]

152. acetaldehyde diffusion extracellular to periplasm
   Acetaldehyde [extracellular space] <-> Acetaldehyde [periplasm]

153. Acetaldehyde Reversible Transport, periplasmatic
   Acetaldehyde [periplasm] <-> Acetaldehyde [cytosol]

154. N-acetyl-D-glucosamine diffusion extracellular to periplasm
   N-acetyl-D-glucosamine [extracellular space] <-> N-acetyl-D-glucosamine [periplasm]

155. N-Acetyl-D-glucosamine transport via PEP:Pyr PTS, periplasmatic
   N-acetyl-D-glucosamine [periplasm] + Phosphoenolpyruvate [cytosol] -> N-acetyl-D-glucosamine 6-phosphate(2-) [cytosol] + Pyruvate [cytosol]

156. N-Acetylisoniazid permease, periplasmatic
   N-Acetylisoniazid [cytosol] <-> N-Acetylisoniazid [periplasm]

157. N-Acetylisoniazid diffusion extracellular to periplasm
   N-Acetylisoniazid [extracellular space] <-> N-Acetylisoniazid [periplasm]

158. Acetaminophen glucuronide diffusion extracellular to periplasm
   Acetaminophen glucuronide [extracellular space] <-> Acetaminophen glucuronide [periplasm]

159. Glucuronate transport in via proton symport Acetaminophen glucuronide, periplasmatic
   Acetaminophen glucuronide [periplasm] + H+ [periplasm] -> Acetaminophen glucuronide [cytosol] + H+ [cytosol]

160. Acetaminophen Glucuronide diffusion extracellular to periplasm
   Acetaminophen Glucuronide [extracellular space] <-> Acetaminophen Glucuronide [periplasm]

161. Glucuronate transport in via proton symport Acetaminophen Glucuronide, periplasmatic
   Acetaminophen Glucuronide [periplasm] + H+ [periplasm] -> Acetaminophen Glucuronide [cytosol] + H+ [cytosol]

162. beta-glucuronidase reaction product export Acetaminophen, periplasmatic
   acetaminophen/ paracetamol [cytosol] -> acetaminophen/ paracetamol [periplasm]

163. acetaminophen/ paracetamol diffusion extracellular to periplasm
   acetaminophen/ paracetamol [extracellular space] <-> acetaminophen/ paracetamol [periplasm]

164. Acetyl 4-Aminobenzoylglycine Glucuronide diffusion extracellular to periplasm
   Acetyl 4-Aminobenzoylglycine Glucuronide [extracellular space] <-> Acetyl 4-Aminobenzoylglycine Glucuronide [periplasm]

165. Glucuronate transport in via proton symport Acetyl 4-Aminobenzoylglycine Glucuronide, periplasmatic
   Acetyl 4-Aminobenzoylglycine Glucuronide [periplasm] + H+ [periplasm] -> Acetyl 4-Aminobenzoylglycine Glucuronide [cytosol] + H+ [cytosol]

166. beta-glucuronidase reaction product export Acetyl 4-Aminobenzoylglycine, periplasmatic
   Acetyl 4-Aminobenzoylglycine [cytosol] -> Acetyl 4-Aminobenzoylglycine [periplasm]

167. Acetyl 4-Aminobenzoylglycine diffusion extracellular to periplasm
   Acetyl 4-Aminobenzoylglycine [extracellular space] <-> Acetyl 4-Aminobenzoylglycine [periplasm]

168. acetate diffusion extracellular to periplasm
   Acetate [extracellular space] <-> Acetate [periplasm]

169. acetate transporter, periplasmatic
   Acetate [periplasm] <-> Acetate [cytosol]

170. Adenosine diffusion extracellular to periplasm
   Adenosine [extracellular space] <-> Adenosine [periplasm]

171. Adenosine Transport Cnt3, periplasmatic
   Adenosine [periplasm] + H+ [periplasm] <-> Adenosine [cytosol] + H+ [cytosol]

172. Adenosylcobalamin diffusion extracellular to periplasm
   Adenosylcobalamin [extracellular space] <-> Adenosylcobalamin [periplasm]

173. Adenosylcobalamin transport via ABC system, periplasmatic
   Adenosylcobalamin [periplasm] + ATP [cytosol] + H2O [cytosol] -> Adenosylcobalamin [cytosol] + ADP [cytosol] + H+ [cytosol] + phosphate [cytosol]

174. Release of B12 by SIMPle Diffusion, periplasmatic
   Adenosylcobalamin [cytosol] -> Adenosylcobalamin [periplasm]

175. 2-Oxoglutarate diffusion extracellular to periplasm
   2-Oxoglutarate [extracellular space] <-> 2-Oxoglutarate [periplasm]

176. 2-oxoglutarate reversible transport via symport, periplasmatic
   2-Oxoglutarate [periplasm] + H+ [periplasm] <-> 2-Oxoglutarate [cytosol] + H+ [cytosol]

177. L-alanyl-L-aspartate diffusion extracellular to periplasm
   L-alanyl-L-aspartate [extracellular space] <-> L-alanyl-L-aspartate [periplasm]

178. L-alanyl-L-aspartate transport via ABC system, periplasmatic
   L-alanyl-L-aspartate [periplasm] + ATP [cytosol] + H2O [cytosol] -> ADP [cytosol] + L-alanyl-L-aspartate [cytosol] + H+ [cytosol] + phosphate [cytosol]

179. L-alanyl-L-glutamine diffusion extracellular to periplasm
   L-alanyl-L-glutamine [extracellular space] <-> L-alanyl-L-glutamine [periplasm]

180. L-alanyl-L-glutamine transport via ABC system, periplasmatic
   L-alanyl-L-glutamine [periplasm] + ATP [cytosol] + H2O [cytosol] -> ADP [cytosol] + L-alanyl-L-glutamine [cytosol] + H+ [cytosol] + phosphate [cytosol]

181. L-alanyl-L-glutamate diffusion extracellular to periplasm
   L-alanyl-L-glutamate [extracellular space] <-> L-alanyl-L-glutamate [periplasm]

182. L-alanyl-L-glutamate transport via ABC system, periplasmatic
   L-alanyl-L-glutamate [periplasm] + ATP [cytosol] + H2O [cytosol] -> ADP [cytosol] + L-alanyl-L-glutamate [cytosol] + H+ [cytosol] + phosphate [cytosol]

183. L-alanylglycine diffusion extracellular to periplasm
   L-alanylglycine [extracellular space] <-> L-alanylglycine [periplasm]

184. L-alanylglycine transport via ABC system, periplasmatic
   L-alanylglycine [periplasm] + ATP [cytosol] + H2O [cytosol] -> ADP [cytosol] + L-alanylglycine [cytosol] + H+ [cytosol] + phosphate [cytosol]

185. L-alanyl-L-histidine diffusion extracellular to periplasm
   L-alanyl-L-histidine [extracellular space] <-> L-alanyl-L-histidine [periplasm]

186. L-alanyl-L-histidine transport via ABC system, periplasmatic
   L-alanyl-L-histidine [periplasm] + ATP [cytosol] + H2O [cytosol] -> ADP [cytosol] + L-alanyl-L-histidine [cytosol] + H+ [cytosol] + phosphate [cytosol]

187. L-alanyl-L-leucine diffusion extracellular to periplasm
   L-alanyl-L-leucine [extracellular space] <-> L-alanyl-L-leucine [periplasm]

188. L-alanyl-L-leucine transport via ABC system, periplasmatic
   L-alanyl-L-leucine [periplasm] + ATP [cytosol] + H2O [cytosol] -> ADP [cytosol] + L-alanyl-L-leucine [cytosol] + H+ [cytosol] + phosphate [cytosol]

189. L-alanyl-L-threonine diffusion extracellular to periplasm
   L-alanyl-L-threonine [extracellular space] <-> L-alanyl-L-threonine [periplasm]

190. L-alanyl-L-threonine transport via ABC system, periplasmatic
   L-alanyl-L-threonine [periplasm] + ATP [cytosol] + H2O [cytosol] -> ADP [cytosol] + L-alanyl-L-threonine [cytosol] + H+ [cytosol] + phosphate [cytosol]

191. D-alanine diffusion extracellular to periplasm
   D-alanine [extracellular space] <-> D-alanine [periplasm]

192. D-Alanine Transport via Proton Symport, periplasmatic
   D-alanine [periplasm] + H+ [periplasm] <-> D-alanine [cytosol] + H+ [cytosol]

193. L-alanine diffusion extracellular to periplasm
   L-alanine [extracellular space] <-> L-alanine [periplasm]

194. Transport of Alanine via Pat4, periplasmatic
   L-alanine [periplasm] <-> L-alanine [cytosol]

195. L-alanine transport in via proton symport, periplasmatic
   L-alanine [periplasm] + H+ [periplasm] -> L-alanine [cytosol] + H+ [cytosol]

196. Allantoin diffusion extracellular to periplasm
   Allantoin [extracellular space] <-> Allantoin [periplasm]

197. Allatoin transport in via proton symport, periplasmatic
   Allantoin [periplasm] + H+ [periplasm] <-> Allantoin [cytosol] + H+ [cytosol]

198. 4-Hydroxyalprazolam Glucuronide diffusion extracellular to periplasm
   4-Hydroxyalprazolam Glucuronide [extracellular space] <-> 4-Hydroxyalprazolam Glucuronide [periplasm]

199. Glucuronate transport in via proton symport 4-Hydroxyalprazolam Glucuronide, periplasmatic
   4-Hydroxyalprazolam Glucuronide [periplasm] + H+ [periplasm] -> 4-Hydroxyalprazolam Glucuronide [cytosol] + H+ [cytosol]

200. beta-glucuronidase reaction product export 4-Hydroxyalprazolam, periplasmatic
   4-Hydroxyalprazolam [cytosol] -> 4-Hydroxyalprazolam [periplasm]

201. 4-Hydroxyalprazolam diffusion extracellular to periplasm
   4-Hydroxyalprazolam [extracellular space] <-> 4-Hydroxyalprazolam [periplasm]

202. Alpha-Hydroxyalprazolam Glucuronide diffusion extracellular to periplasm
   Alpha-Hydroxyalprazolam Glucuronide [extracellular space] <-> Alpha-Hydroxyalprazolam Glucuronide [periplasm]

203. Glucuronate transport in via proton symport Alpha-Hydroxyalprazolam Glucuronide, periplasmatic
   Alpha-Hydroxyalprazolam Glucuronide [periplasm] + H+ [periplasm] -> Alpha-Hydroxyalprazolam Glucuronide [cytosol] + H+ [cytosol]

204. beta-glucuronidase reaction product export Alpha-Hydroxyalprazolam, periplasmatic
   Alpha-Hydroxyalprazolam [cytosol] -> Alpha-Hydroxyalprazolam [periplasm]

205. Alpha-Hydroxyalprazolam diffusion extracellular to periplasm
   Alpha-Hydroxyalprazolam [extracellular space] <-> Alpha-Hydroxyalprazolam [periplasm]

206. Desmethylalfentanil Glucuronide (AM14 Glucuronide) diffusion extracellular to periplasm
   Desmethylalfentanil Glucuronide (AM14 Glucuronide) [extracellular space] <-> Desmethylalfentanil Glucuronide (AM14 Glucuronide) [periplasm]

207. Glucuronate transport in via proton symport Desmethylalfentanil Glucuronide (AM14 Glucuronide), periplasmatic
   Desmethylalfentanil Glucuronide (AM14 Glucuronide) [periplasm] + H+ [periplasm] -> Desmethylalfentanil Glucuronide (AM14 Glucuronide) [cytosol] + H+ [cytosol]

208. beta-glucuronidase reaction product export Desmethylalfentanil (AM14), periplasmatic
   Desmethylalfentanil (AM14) [cytosol] -> Desmethylalfentanil (AM14) [periplasm]

209. Desmethylalfentanil (AM14) diffusion extracellular to periplasm
   Desmethylalfentanil (AM14) [extracellular space] <-> Desmethylalfentanil (AM14) [periplasm]

210. beta-glucuronidase reaction product export AM1c (cyclosporine), periplasmatic
   AM1c (cyclosporine) [cytosol] -> AM1c (cyclosporine) [periplasm]

211. AM1c (cyclosporine) diffusion extracellular to periplasm
   AM1c (cyclosporine) [extracellular space] <-> AM1c (cyclosporine) [periplasm]

212. AM1c-glucuronide (cyclosporine) diffusion extracellular to periplasm
   AM1c-glucuronide (cyclosporine) [extracellular space] <-> AM1c-glucuronide (cyclosporine) [periplasm]

213. Glucuronate transport in via proton symport AM1c-glucuronide (cyclosporine), periplasmatic
   AM1c-glucuronide (cyclosporine) [periplasm] + H+ [periplasm] -> AM1c-glucuronide (cyclosporine) [cytosol] + H+ [cytosol]

214. N-(4-Hydroxyphenyl)Propanamide Glucuronide (AM5 Glucuronide) diffusion extracellular to periplasm
   N-(4-Hydroxyphenyl)Propanamide Glucuronide (AM5 Glucuronide) [extracellular space] <-> N-(4-Hydroxyphenyl)Propanamide Glucuronide (AM5 Glucuronide) [periplasm]